# Phospholipid Biosynthesis CL(10:0/16:1(9Z)/10:0/16:1(9Z)) (SMP0557078)

Organism: Escherichia coli (strain 55989 / EAEC)
Category: Metabolite Pathway / Metabolic
Propagated by homology from SMP0001767

## Description
Phospholipids are membrane components in E. coli. The major phospholipids of E. coli are phosphatidylethanolamine, phosphatidylglycerol, and cardiolipin. All phospholipids contain sn-glycerol-3-phosphate esterified with fatty acids at the sn-1 and sn-2 positions. The reaction starts from a glycerone phosphate (dihydroxyacetone phosphate) produced in glycolysis. The glycerone phosphate is transformed into an sn-glycerol 3-phosphate (glycerol 3 phosphate) by NADPH-driven glycerol-3-phosphate dehydrogenase. sn-Glycerol 3-phosphate is transformed to a 1-acyl-sn-glycerol 3-phosphate (lysophosphatidic acid). This can be achieved by an sn-glycerol-3-phosphate acyltransferase that interacts either with a long-chain acyl-CoA or with an acyl-[acp]. The 1-acyl-sn-glycerol 3-phosphate is transformed into a 1,2-diacyl-sn-glycerol 3-phosphate (phosphatidic acid) through a 1-acylglycerol-3-phosphate O-acyltransferase. This compound is then converted into a CPD-diacylglycerol through a CTP phosphatidate cytididyltransferase. CPD-diacylglycerol can be transformed either into an L-1-phosphatidylserine or an L-1-phosphatidylglycerol-phosphate through a phosphatidylserine synthase or a phosphatidylglycerophosphate synthase, respectively. The L-1-phosphatidylserine transforms into L-1-phosphatidylethanolamine through a phosphatidylserine decarboxylase. On the other hand, L-1-phosphatidylglycerol-phosphate gets transformed into an L-1-phosphatidyl-glycerol through a phosphatidylglycerophosphatase. These 2 products combine to produce a cardiolipin and an ethanolamine. The L-1 phosphatidyl-glycerol can also interact with cardiolipin synthase resulting in a glycerol and a cardiolipin.

## References
PMID 19165319